Galactose metabolism in Lactobacillus ingluviei str Autruche 4
Subsystem of EMBL GEMs Lactobacillus ingluviei str Autruche 4, a genome-scale metabolic model of Lactobacillus ingluviei str Autruche 4. It holds 4 reactions and 2 genes.
The model file names no subsystems; reactions are grouped by the subsystem or pathway that their identifiers have in BiGG, VMH, KEGG or MetaCyc, so a group may be only a fragment of its pathway.

reaction | equation | compartment | EC | gene rule | PMID
GALT: Galactose 1 phosphate uridylyltransferase | Alpha-D-Galactose 1-phosphate + H+ + UTP ⇌ Diphosphate + UDPgalactose | cytosol | 2.7.7.64 | WP_019206305.1 | -
RAFGH: Raffinose galactohydrolase | H2O + Raffinose → D-Galactose + Sucrose | cytosol | 3.2.1.22 | WP_019206307.1 | -
GLCAASE3: Beta-glucuronidase (tryptophanyl) | H2O + Tryptophanyl-beta-D-glucuronide → D-Glucuronate + H+ + L-Tryptophan | cytosol | - | - | -
GLCURT: Glucuronosyltransferase (tryptophanyl) | L-Tryptophan + UDP-D-glucuronate ⇌ UDP + Tryptophanyl-beta-D-glucuronide | cytosol | - | - | -

Genes: WP_019206305.1, WP_019206307.1